A KEGG organism pathway
Organism: Corynebacterium pseudotuberculosis 258 (Prokaryotes > Bacteria > Actinomycetota > Corynebacterium)
Genes are placed on KEGG's reference pathway by orthology. The organism may not use every step.

## Reactions
- L-Aspartate => 4-Phospho-L-aspartate. ATP + L-Aspartate <=> ADP + 4-Phospho-L-aspartate (R00480, EC 2.7.2.4). Catalysed by aspartate kinase: CP258_00965.
- Pyruvate + L-Aspartate 4-semialdehyde => (2S,4S)-4-Hydroxy-2,3,4,5-tetrahydrodipicolinate. L-Aspartate 4-semialdehyde + Pyruvate <=> (2S,4S)-4-Hydroxy-2,3,4,5-tetrahydrodipicolinate + H2O (R10147, EC 4.3.3.7). Catalysed by 4-hydroxy-tetrahydrodipicolinate synthase: dapA (CP258_06565), CP258_08340, CP258_10665.
- (2S,4S)-4-Hydroxy-2,3,4,5-tetrahydrodipicolinate => 2,3,4,5-Tetrahydrodipicolinate. 2,3,4,5-Tetrahydrodipicolinate + NAD+ + H2O <=> (2S,4S)-4-Hydroxy-2,3,4,5-tetrahydrodipicolinate + NADH + H+ (R04198, EC 1.17.1.8). Catalysed by 4-hydroxy-tetrahydrodipicolinate reductase: CP258_06575.
- (2S,4S)-4-Hydroxy-2,3,4,5-tetrahydrodipicolinate => 2,3,4,5-Tetrahydrodipicolinate. 2,3,4,5-Tetrahydrodipicolinate + NADP+ + H2O <=> (2S,4S)-4-Hydroxy-2,3,4,5-tetrahydrodipicolinate + NADPH + H+ (R04199, EC 1.17.1.8). Catalysed by 4-hydroxy-tetrahydrodipicolinate reductase: CP258_06575.

## Other genes on the map
- CP258_00975: aspartate-semialdehyde dehydrogenase [K00133; EC 1.2.1.11]

The pathway described above: Monobactam biosynthesis - Corynebacterium pseudotuberculosis 258
KEGG pathway coe00261
Class: Metabolism > Biosynthesis of other secondary metabolites
